One subsystem of 1572656.0 (lanl/friendlyNets), a genome-scale metabolic model of Ruminococcaceae bacterium CPB6: 11 reactions and 10 genes.
The model file names no subsystems; reactions are grouped by the subsystem or pathway that their identifiers have in BiGG, VMH, KEGG or MetaCyc, so a group may be only a fragment of its pathway.

1. acetyl-CoA:3-methyl-2-oxobutanoate C-acetyltransferase (thioester-hydrolysing, carboxymethyl-forming), EC 2.3.3.13, 4.1.3.12
   H2O + Acetyl-CoA + 3-Methyl-2-oxobutanoate => 2-Isopropylmalate + CoA + H+  (cytosol)
   Genes: WP_086036568.1

2. 2-Isopropylmalate hydro-lyase, EC 4.2.1.33
   2-Isopropylmalate <=> H2O + 2-Isopropylmaleate  (cytosol)
   Genes: (WP_086034928.1 and WP_086034927.1) or WP_086034927.1 or WP_086034928.1

3. 3-Isopropylmalate hydro-lyase, EC 4.2.1.33
   3-Isopropylmalate <=> 2-Isopropylmaleate + H2O  (cytosol)
   Genes: (WP_086034928.1 and WP_086034927.1) or WP_086034927.1 or WP_086034928.1

4. (R)-2,3-Dihydroxy-3-methylpentanoate:NADP+ oxidoreductase (isomerizing), EC 1.1.1.86
   2,3-Dihydroxy-3-methylvalerate + NADP <=> (R)-3-Hydroxy-3-methyl-2-oxopentanoate + NADPH + H+  (cytosol)
   Genes: WP_086036694.1

5. 3-Isopropylmalate:NAD+ oxidoreductase, EC 1.1.1.85
   NAD + 3-Isopropylmalate <=> 2-isopropyl-3-oxosuccinate + NADH + H+  (cytosol)
   Genes: WP_086036567.1

6. 2-Oxo-4-methyl-3-carboxypentanoate decarboxylation
   H+ + 2-isopropyl-3-oxosuccinate => CO2 + 4MOP  (cytosol)

7. (R)-2,3-Dihydroxy-3-methylpentanoate hydro-lyase, EC 4.2.1.9
   2,3-Dihydroxy-3-methylvalerate => H2O + 3MOP  (cytosol)
   Genes: WP_086035772.1

8. (2R,3S)-3-methylmalate:NAD+ oxidoreductase, EC 1.1.1.85
   NADH + CO2 + 2-Oxobutyrate <=> D-erythro-3-Methylmalate + NAD  (cytosol)
   Genes: WP_086036567.1

9. (R)-2,3-Dihydroxy-3-methylbutanoate:NADP+ oxidoreductase (isomerizing), EC 1.1.1.86
   NADP + 2,3-Dihydroxy-isovalerate <=> 2-Oxo-3-hydroxyisovalerate + NADPH + H+  (cytosol)
   Genes: WP_086036694.1

10. pyruvate:2-oxobutanoate acetaldehydetransferase (decarboxylating), EC 2.2.1.6
   Pyruvate + H+ + 2-Oxobutyrate => 2-Aceto-2-hydroxybutanoate + CO2  (cytosol)
   Genes: WP_086036693.1 or WP_086035102.1 or WP_086035101.1 or WP_086036692.1

11. (S)-2-Aceto-2-hydroxybutanoate:NADP+ oxidoreductase (isomerizing), EC 1.1.1.86, 5.4.99.3
   2-Aceto-2-hydroxybutanoate => (R)-3-Hydroxy-3-methyl-2-oxopentanoate  (cytosol)

Subsystem: Valine, leucine and isoleucine biosynthesis